# Biosynthesis of amino acids - Numenius arquata (Eurasian curlew)
KEGG pathway narq01230
Organism: Numenius arquata (Eurasian curlew) (Eukaryotes > Animals > Birds > other Neoaves)
The steps and any description are KEGG's general ones. This genome's genes are matched to them by orthology.
Only part of this genome's gene assignments is listed here.
Class: Pathway map

Glycolysis, core module involving three-carbon compounds (module M00002, complete in this genome):
(1) Glycerone phosphate <=> D-Glyceraldehyde 3-phosphate. D-Glyceraldehyde 3-phosphate <=> Glycerone phosphate (R01015, EC 5.3.1.1). Catalysed by triosephosphate isomerase (TIM): TPI1 (141472209).
(2) D-Glyceraldehyde 3-phosphate <=> 3-Phospho-D-glyceroyl phosphate. D-Glyceraldehyde 3-phosphate + Orthophosphate + NAD+ <=> 3-Phospho-D-glyceroyl phosphate + NADH + H+ (R01061, EC 1.2.1.12). Catalysed by glyceraldehyde 3-phosphate dehydrogenase (phosphorylating): GAPDH (141471142).
(3) 3-Phospho-D-glyceroyl phosphate <=> 3-Phospho-D-glycerate. ATP + 3-Phospho-D-glycerate <=> ADP + 3-Phospho-D-glyceroyl phosphate (R01512, EC 2.7.2.3). Catalysed by phosphoglycerate kinase: PGK1 (141464381).
(4) 3-Phospho-D-glycerate <=> 2-Phospho-D-glycerate. 2-Phospho-D-glycerate <=> 3-Phospho-D-glycerate (R01518, EC 5.4.2.11). Catalysed by 2,3-bisphosphoglycerate-dependent phosphoglycerate mutase: PGAM1 (141472089).
(5) 2-Phospho-D-glycerate <=> Phosphoenolpyruvate. 2-Phospho-D-glycerate <=> Phosphoenolpyruvate + H2O (R00658, EC 4.2.1.11). Catalysed by enolase 1/2/3: ENO2 (141464186), ENO1 (141474003); enolase 4: ENO4 (141472100).
(6) Phosphoenolpyruvate => Pyruvate. ATP + Pyruvate <=> ADP + Phosphoenolpyruvate (R00200, EC 2.7.1.40). Catalysed by pyruvate kinase: PKM (141469971).

Pentose phosphate pathway, non-oxidative phase, fructose-6P => ribose-5P (module M00007, complete in this genome):
(1) D-Fructose 6-phosphate + D-Glyceraldehyde 3-phosphate <=> D-Erythrose 4-phosphate + D-Xylulose 5-phosphate (R01067, EC 2.2.1.1). Catalysed by transketolase: TKT (141467004).
(2) D-Erythrose 4-phosphate + D-Fructose 6-phosphate <=> Sedoheptulose 7-phosphate + D-Glyceraldehyde 3-phosphate. Sedoheptulose 7-phosphate + D-Glyceraldehyde 3-phosphate <=> D-Erythrose 4-phosphate + D-Fructose 6-phosphate (R08575, EC 2.2.1.2). Catalysed by transaldolase: TALDO1 (141465611).
(3) Sedoheptulose 7-phosphate + D-Glyceraldehyde 3-phosphate <=> D-Ribose 5-phosphate + D-Xylulose 5-phosphate (R01641, EC 2.2.1.1). Catalysed by transketolase: TKT.
(4) D-Xylulose 5-phosphate <=> D-Ribulose 5-phosphate. Reaction R01529.
(5) D-Ribulose 5-phosphate <=> D-Ribose 5-phosphate. D-Ribose 5-phosphate <=> D-Ribulose 5-phosphate (R01056, EC 5.3.1.6). Catalysed by ribose 5-phosphate isomerase A: RPIA (141464796).

Proline biosynthesis, glutamate => proline (module M00015, complete in this genome):
(1) L-Glutamate => L-Glutamyl 5-phosphate. ATP + L-Glutamate <=> ADP + L-Glutamyl 5-phosphate (R00239, EC 2.7.2.11). Catalysed by delta-1-pyrroline-5-carboxylate synthetase: ALDH18A1 (141472067).
(2) L-Glutamyl 5-phosphate => L-Glutamate 5-semialdehyde. L-Glutamate 5-semialdehyde + Orthophosphate + NADP+ <=> L-Glutamyl 5-phosphate + NADPH + H+ (R03313, EC 1.2.1.41). Catalysed by delta-1-pyrroline-5-carboxylate synthetase: ALDH18A1.
(3) L-Glutamate 5-semialdehyde => (S)-1-Pyrroline-5-carboxylate. L-Glutamate 5-semialdehyde <=> (S)-1-Pyrroline-5-carboxylate + H2O (R03314). Non-enzymatic.
(4) (S)-1-Pyrroline-5-carboxylate => L-Proline. L-Proline + NADP+ <=> (S)-1-Pyrroline-5-carboxylate + NADPH + H+ (R01251, EC 1.5.1.2). Catalysed by pyrroline-5-carboxylate reductase: PYCR1 (141472826).

Urea cycle (module M00029, partly present):
(1) Ammonia => Carbamoyl phosphate. 2 ATP + Ammonia + CO2 + H2O <=> 2 ADP + Orthophosphate + Carbamoyl phosphate (R00149, EC 6.3.4.16). Catalysed by carbamoyl-phosphate synthase (ammonia): CPS1 (141463029).
(2) Carbamoyl phosphate + L-Ornithine => L-Citrulline. Carbamoyl phosphate + L-Ornithine <=> Orthophosphate + L-Citrulline (R01398, EC 2.1.3.3). Catalysed by ornithine carbamoyltransferase: OTC (141472462).
(3) L-Citrulline + L-Aspartate => N-(L-Arginino)succinate. ATP + L-Citrulline + L-Aspartate <=> AMP + Diphosphate + N-(L-Arginino)succinate (R01954, EC 6.3.4.5). Catalysed by argininosuccinate synthase: ASS1 (141473600).
(4) N-(L-Arginino)succinate => L-Arginine + Fumarate. Reaction R01086.
(5) L-Arginine => L-Ornithine + Urea. L-Arginine + H2O <=> L-Ornithine + Urea (R00551, EC 3.5.3.1). Catalysed by arginase: ARG2 (141465282).

Citrate cycle, first carbon oxidation, oxaloacetate => 2-oxoglutarate (module M00010, partly present):
(1) Oxaloacetate + Acetyl-CoA => Citrate. Reaction R00351.
(2) Citrate => Isocitrate. Citrate <=> cis-Aconitate + H2O (R01325, EC 4.2.1.3). Catalysed by aconitate hydratase: ACO1 (141476913), ACO2 (141479065). Then: Isocitrate <=> cis-Aconitate + H2O (R01900, EC 4.2.1.3). Catalysed by aconitate hydratase: ACO1, ACO2. Alternatively: Citrate <=> Isocitrate (R01324, EC 4.2.1.3). Catalysed by aconitate hydratase: ACO1, ACO2.
(3) Isocitrate => 2-Oxoglutarate. Isocitrate + NADP+ <=> Oxalosuccinate + NADPH + H+ (R01899, EC 1.1.1.42). Catalysed by isocitrate dehydrogenase: IDH1 (141463545), IDH2 (141470364). Then: Oxalosuccinate <=> 2-Oxoglutarate + CO2 (R00268, EC 1.1.1.42). Catalysed by isocitrate dehydrogenase: IDH1, IDH2. Alternatively: Isocitrate + NADP+ <=> 2-Oxoglutarate + CO2 + NADPH + H+ (R00267, EC 1.1.1.42). Catalysed by isocitrate dehydrogenase: IDH1, IDH2. Alternatively: Isocitrate + NAD+ <=> 2-Oxoglutarate + CO2 + NADH + H+ (R00709, EC 1.1.1.41). Catalysed by isocitrate dehydrogenase (NAD+): IDH3B (141464442), IDH3A (141470065), IDH3G (141477897).

Serine biosynthesis, glycerate-3P => serine (module M00020, partly present):
(1) 3-Phospho-D-glycerate <=> 3-Phosphonooxypyruvate. Reaction R01513.
(2) 3-Phosphonooxypyruvate <=> O-Phospho-L-serine. O-Phospho-L-serine + 2-Oxoglutarate <=> 3-Phosphonooxypyruvate + L-Glutamate (R04173, EC 2.6.1.52). Catalysed by phosphoserine aminotransferase: PSAT1 (141477094).
(3) O-Phospho-L-serine => L-Serine. O-Phospho-L-serine + H2O <=> L-Serine + Orthophosphate (R00582, EC 3.1.3.3). Catalysed by phosphoserine phosphatase: PSPH (141473318).

Further reactions:
3-Methyl-2-oxobutanoic acid <=> L-Valine. L-Valine + 2-Oxoglutarate <=> 3-Methyl-2-oxobutanoic acid + L-Glutamate (R01214, EC 2.6.1.42). Catalysed by branched-chain amino acid aminotransferase: BCAT1 (141475285).
(S)-3-Methyl-2-oxopentanoic acid <=> L-Isoleucine. L-Isoleucine + 2-Oxoglutarate <=> (S)-3-Methyl-2-oxopentanoic acid + L-Glutamate (R02199, EC 2.6.1.42). Catalysed by branched-chain amino acid aminotransferase: BCAT1.
L-Homocysteine => L-Methionine. 5-Methyltetrahydrofolate + L-Homocysteine <=> Tetrahydrofolate + L-Methionine (R00946, EC 2.1.1.13). Catalysed by 5-methyltetrahydrofolate--homocysteine methyltransferase: MTR (141477212).
L-Threonine => 2-Oxobutanoate. L-Threonine <=> 2-Oxobutanoate + Ammonia (R00996, EC 4.3.1.19). Catalysed by threonine dehydratase: 141469111; L-serine/L-threonine ammonia-lyase: SDSL (141472573).
L-Methionine => S-Adenosyl-L-methionine. Orthophosphate + Diphosphate + S-Adenosyl-L-methionine <=> ATP + L-Methionine + H2O (R00177, EC 2.5.1.6). Catalysed by S-adenosylmethionine synthetase: MAT1A (141469340), MAT2B (141470190), MAT2A (141475788), 141476987.
N-Acetylornithine => L-Ornithine. N-Acetylornithine + H2O <=> Acetate + L-Ornithine (R00669, EC 3.5.1.14). Catalysed by aminoacylase: ACY1 (141467079).
D-Fructose 6-phosphate <=> D-Fructose 1,6-bisphosphate. ATP + D-Fructose 6-phosphate <=> ADP + D-Fructose 1,6-bisphosphate (R00756, EC 2.7.1.11). Catalysed by 6-phosphofructokinase 1: PFKL (141468746), PFKP (141471038).
D-Fructose 1,6-bisphosphate <=> D-Glyceraldehyde 3-phosphate. D-Fructose 1,6-bisphosphate <=> Glycerone phosphate + D-Glyceraldehyde 3-phosphate (R01068, EC 4.1.2.13). Catalysed by fructose-bisphosphate aldolase, class I: ALDOC (141473219), ALDOB (141476999), 141478767.
Phenylpyruvate => L-Phenylalanine. L-Phenylalanine + 2-Oxoglutarate <=> Phenylpyruvate + L-Glutamate (R00694, EC 2.6.1.1). Catalysed by aspartate aminotransferase, cytoplasmic: GOT1 (141472273); aspartate aminotransferase, mitochondrial: GOT2 (141467890).
3-(4-Hydroxyphenyl)pyruvate => L-Tyrosine. L-Tyrosine + 2-Oxoglutarate <=> 3-(4-Hydroxyphenyl)pyruvate + L-Glutamate (R00734, EC 2.6.1.1). Catalysed by aspartate aminotransferase, cytoplasmic: GOT1; aspartate aminotransferase, mitochondrial: GOT2.
L-Serine + L-Homocysteine => L-Cystathionine. L-Serine + L-Homocysteine <=> L-Cystathionine + H2O (R01290, EC 4.2.1.22). Catalysed by cystathionine beta-synthase: 141473049.
D-Ribose 5-phosphate => 5-Phospho-alpha-D-ribose 1-diphosphate. ATP + D-Ribose 5-phosphate <=> AMP + 5-Phospho-alpha-D-ribose 1-diphosphate (R01049, EC 2.7.6.1). Catalysed by ribose-phosphate pyrophosphokinase: PRPS1 (141464263), PRPS2 (141478994).
Pyruvate => Oxaloacetate. ATP + Pyruvate + HCO3- <=> ADP + Orthophosphate + Oxaloacetate (R00344, EC 6.4.1.1). Catalysed by pyruvate carboxylase: PC (141478796).
L-Aspartate <=> Oxaloacetate. L-Aspartate + 2-Oxoglutarate <=> Oxaloacetate + L-Glutamate (R00355, EC 2.6.1.1). Catalysed by aspartate aminotransferase, cytoplasmic: GOT1; aspartate aminotransferase, mitochondrial: GOT2.
L-Aspartate => L-Asparagine. ATP + L-Aspartate + L-Glutamine + H2O <=> AMP + Diphosphate + L-Asparagine + L-Glutamate (R00578, EC 6.3.5.4). Catalysed by asparagine synthase (glutamine-hydrolysing): ASNS (141466709).
L-Glutamate => L-Glutamine. ATP + L-Glutamate + Ammonia <=> ADP + Orthophosphate + L-Glutamine (R00253, EC 6.3.1.2). Catalysed by glutamine synthetase: GLUL (141466992), 141473616.
Glycine <=> L-Serine. 5,10-Methylenetetrahydrofolate + Glycine + H2O <=> Tetrahydrofolate + L-Serine (R00945, EC 2.1.2.1). Catalysed by glycine hydroxymethyltransferase: SHMT1 (141471660), SHMT2 (141476273).
L-Serine => Pyruvate. L-Serine <=> Pyruvate + Ammonia (R00220, EC 4.3.1.17, 4.3.1.19). Catalysed by threonine dehydratase: 141469111; L-serine/L-threonine ammonia-lyase: SDSL.
2-Oxoglutarate <=> L-Glutamate. L-Alanine + 2-Oxoglutarate <=> Pyruvate + L-Glutamate (R00258, EC 2.6.1.2). Catalysed by alanine transaminase: GPT2 (141471556).
(S)-1-Pyrroline-5-carboxylate => L-Proline. L-Proline + NAD+ <=> (S)-1-Pyrroline-5-carboxylate + NADH + H+ (R01248, EC 1.5.1.2). Catalysed by pyrroline-5-carboxylate reductase: PYCR1.
L-Phenylalanine => L-Tyrosine. Tetrahydrobiopterin + L-Phenylalanine + Oxygen <=> Dihydrobiopterin + L-Tyrosine + H2O (R01795, EC 1.14.16.1). Catalysed by phenylalanine-4-hydroxylase: PAH (141479054).
L-Leucine <=> 4-Methyl-2-oxopentanoate. L-Leucine + 2-Oxoglutarate <=> 4-Methyl-2-oxopentanoate + L-Glutamate (R01090, EC 2.6.1.42). Catalysed by branched-chain amino acid aminotransferase: BCAT1.

Modules complete in this genome:
Glycolysis, core module involving three-carbon compounds (M00002)
PRPP biosynthesis, ribose-5P => PRPP (M00005)
Pentose phosphate pathway, non-oxidative phase, fructose-6P => ribose-5P (M00007)
Proline biosynthesis, glutamate => proline (M00015)
